A KEGG organism pathway
Organism: Mucilaginibacter sp. PAMC 26640 (Prokaryotes > Bacteria > Bacteroidota > Mucilaginibacter)
Derived from the reference map by orthology, which does not show that the pathway is active here.

Genes
  A0256_02090: 16S ribosomal RNA [K01977]
  A0256_04150: 16S ribosomal RNA [K01977]
  A0256_11475: 16S ribosomal RNA [K01977]
  A0256_02075: 23S ribosomal RNA [K01980]
  A0256_04135: 23S ribosomal RNA [K01980]
  A0256_11490: 23S ribosomal RNA [K01980]
  rrf (A0256_02070): 5S ribosomal RNA [K01985]
  rrf (A0256_04130): 5S ribosomal RNA [K01985]
  rrf (A0256_11495): 5S ribosomal RNA [K01985]
  A0256_21025: 30S ribosomal protein S1 [K02945]
  A0256_03960: 30S ribosomal protein S2 [K02967]
  A0256_09320: 30S ribosomal protein S3 [K02982]
  A0256_09415: 30S ribosomal protein S4 [K02986]
  A0256_09375: 30S ribosomal protein S5 [K02988]
  A0256_23545: 30S ribosomal protein S6 [K02990]
  A0256_09245: 30S ribosomal protein S7 [K02992]
  A0256_09360: 30S ribosomal protein S8 [K02994]
  A0256_03955: 30S ribosomal protein S9 [K02996]
  A0256_09255: 30S ribosomal protein S10 [K02946]
  A0256_09410: 30S ribosomal protein S11 [K02948]
  A0256_09240: 30S ribosomal protein S12 [K02950]
  A0256_09405: 30S ribosomal protein S13 [K02952]
  A0256_09355: 30S ribosomal protein S14 [K02954]
  A0256_13765: 30S ribosomal protein S15 [K02956]
  rpsP (A0256_05290): 30S ribosomal protein S16 [K02959]
  A0256_09335: 30S ribosomal protein S17 [K02961]
  A0256_23550: 30S ribosomal protein S18 [K02963]
  A0256_09310: 30S ribosomal protein S19 [K02965]
  A0256_11465: 30S ribosomal protein S20 [K02968]
  A0256_09995: 30S ribosomal protein S21 [K02970]
  A0256_10055: 50S ribosomal protein L1 [K02863]
  rplB (A0256_09305): 50S ribosomal protein L2 [K02886]
  A0256_09290: 50S ribosomal protein L3 [K02906]
  A0256_09295: 50S ribosomal protein L4 [K02926]
  A0256_09350: 50S ribosomal protein L5 [K02931]
  A0256_09365: 50S ribosomal protein L6 [K02933]
  A0256_23555: 50S ribosomal protein L9 [K02939]
  A0256_10060: 50S ribosomal protein L10 [K02864]
  A0256_10050: 50S ribosomal protein L11 [K02867]
  A0256_10065: 50S ribosomal protein L7/L12 [K02935]
  A0256_03950: 50S ribosomal protein L13 [K02871]
  A0256_09340: 50S ribosomal protein L14 [K02874]
  A0256_09385: 50S ribosomal protein L15 [K02876]
  A0256_09325: 50S ribosomal protein L16 [K02878]
  A0256_09425: 50S ribosomal protein L17 [K02879]
  A0256_09370: 50S ribosomal protein L18 [K02881]
  A0256_06205: 50S ribosomal protein L19 [K02884]
  A0256_17075: 50S ribosomal protein L20 [K02887]
  A0256_17745: 50S ribosomal protein L21 [K02888]
  A0256_09315: 50S ribosomal protein L22 [K02890]
  A0256_09300: 50S ribosomal protein L23 [K02892]
  A0256_09345: 50S ribosomal protein L24 [K02895]
  A0256_09895: 50S ribosomal protein L25/general stress protein Ctc [K02897]
  A0256_17740: 50S ribosomal protein L27 [K02899]
  A0256_01465: 50S ribosomal protein L28 [K02902]
  A0256_09330: 50S ribosomal protein L29 [K02904]
  A0256_09380: 50S ribosomal protein L30 [K02907]
  A0256_16320: 50S ribosomal protein L31 [K02909]
  A0256_01470: 50S ribosomal protein L33 [K02913]
  A0256_17070: 50S ribosomal protein L35 [K02916]

Name of this pathway: Ribosome - Mucilaginibacter sp. PAMC 26640
KEGG pathway mup03010
Class: Genetic Information Processing > Translation
